Pathway: Teichoic acid biosynthesis - Bacillus thuringiensis serovar kurstaki YBT-1520
KEGG pathway bthr00552
Organism: Bacillus thuringiensis serovar kurstaki YBT-1520 (Prokaryotes > Bacteria > Bacilli > Bacillus)
Projected from a reference pathway through KEGG orthologs, so not all of it need apply to this organism.
Only part of this genome's gene assignments is listed here.
Class: Metabolism > Glycan biosynthesis and metabolism

Reactions
* di-trans,poly-cis-Undecaprenyl diphosphate => di-trans,poly-cis-Undecaprenyl phosphate. di-trans,poly-cis-Undecaprenyl diphosphate + H2O <=> di-trans,poly-cis-Undecaprenyl phosphate + Orthophosphate (R05627, EC 3.6.1.27). Catalysed by undecaprenyl-diphosphatase: YBT1520_01895; undecaprenyl-diphosphatase: YBT1520_16500.
* UDP-N-acetyl-D-glucosamine + di-trans,poly-cis-Undecaprenyl phosphate => beta-GlcNAc-P-undecaprenol. UDP-N-acetyl-D-glucosamine + di-trans,poly-cis-Undecaprenyl phosphate <=> UDP + beta-GlcNAc-P-undecaprenol (R12808). Catalysed by lipoteichoic acid polyisoprenyl-phosphate beta-N-acetylglucosaminyltransferase: YBT1520_28965.
* D-Alanine + (DAG)1 (Glc)2 (GlcNAc)1 (Gro)2 (*)1 (P)2 => (Ala)1 (DAG)1 (Glc)2 (GlcNAc)1 (Gro)2 (*)1 (P)2. ATP + D-Alanine + G13185 <=> AMP + Diphosphate + G13186 (R12812, EC 6.1.1.13). Catalysed by D-alanine--poly(phosphoribitol) ligase subunit 1: YBT1520_07960, YBT1520_29729; membrane protein involved in D-alanine export: YBT1520_07955; D-alanine transfer protein: YBT1520_07945, YBT1520_15440; D-alanine--poly(phosphoribitol) ligase subunit 2: YBT1520_07950.
* D-Alanine + (DAG)1 (Gal)2 (Glc)1 (Gro)2 (*)1 (P)2 => (Ala)1 (DAG)1 (Gal)2 (Glc)1 (Gro)2 (*)1 (P)2. ATP + D-Alanine + G13192 <=> AMP + Diphosphate + G13193 (R12904, EC 6.1.1.13). Catalysed by D-alanine--poly(phosphoribitol) ligase subunit 1: YBT1520_07960, YBT1520_29729; membrane protein involved in D-alanine export: YBT1520_07955; D-alanine transfer protein: YBT1520_07945, YBT1520_15440; D-alanine--poly(phosphoribitol) ligase subunit 2: YBT1520_07950.
* D-Alanine + alpha-Glycosylated WTA => (Ala)1 (Glc)1 (GlcNAc)1 (Gro)2 (ManNAc)1 (*)1 (P)2 (PP-Und)1. ATP + D-Alanine + alpha-Glycosylated WTA <=> AMP + Diphosphate + G13180 (R12863, EC 6.1.1.13). Catalysed by D-alanine--poly(phosphoribitol) ligase subunit 1: YBT1520_07960, YBT1520_29729; membrane protein involved in D-alanine export: YBT1520_07955; D-alanine transfer protein: YBT1520_07945, YBT1520_15440; D-alanine--poly(phosphoribitol) ligase subunit 2: YBT1520_07950.
* D-Alanine + beta-Glycosylated WTA => (Ala)1 (Glc)1 (GlcNAc)1 (Gro)1 (ManNAc)1 (Rib-ol)2 (*)1 (P)3 (PP-Und)1. ATP + D-Alanine + beta-Glycosylated WTA <=> AMP + Diphosphate + G13171 (R12867, EC 6.1.1.13). Catalysed by D-alanine--poly(phosphoribitol) ligase subunit 1: YBT1520_07960, YBT1520_29729; membrane protein involved in D-alanine export: YBT1520_07955; D-alanine transfer protein: YBT1520_07945, YBT1520_15440; D-alanine--poly(phosphoribitol) ligase subunit 2: YBT1520_07950.
* D-Alanine + alpha-O-GlcNAcylated WTA => (Ala)1 (GlcNAc)2 (Gro)2 (ManNAc)1 (Rib-ol)1 (*)1 (P)3 (PP-Und)1. ATP + D-Alanine + alpha-O-GlcNAcylated WTA <=> AMP + Diphosphate + G13175 (R12871, EC 6.1.1.13). Catalysed by D-alanine--poly(phosphoribitol) ligase subunit 1: YBT1520_07960, YBT1520_29729; membrane protein involved in D-alanine export: YBT1520_07955; D-alanine transfer protein: YBT1520_07945, YBT1520_15440; D-alanine--poly(phosphoribitol) ligase subunit 2: YBT1520_07950.
* D-Alanine + beta-O-GlcNAcylated WTA => (Ala)1 (GlcNAc)2 (Gro)2 (ManNAc)1 (Rib-ol)1 (*)1 (P)3 (PP-Und)1. ATP + D-Alanine + beta-O-GlcNAcylated WTA <=> AMP + Diphosphate + G13177 (R12873, EC 6.1.1.13). Catalysed by D-alanine--poly(phosphoribitol) ligase subunit 1: YBT1520_07960, YBT1520_29729; membrane protein involved in D-alanine export: YBT1520_07955; D-alanine transfer protein: YBT1520_07945, YBT1520_15440; D-alanine--poly(phosphoribitol) ligase subunit 2: YBT1520_07950.
* D-Alanine + (GlcNAc)2 (Gro)2 (ManNAc)1 (Rib-ol)1 (*)1 (P)3 (PP-Und)1 => (Ala)1 (GlcNAc)2 (Gro)2 (ManNAc)1 (Rib-ol)1 (*)1 (P)3 (PP-Und)1. ATP + D-Alanine + G13178 <=> AMP + Diphosphate + G13179 (R12875, EC 6.1.1.13). Catalysed by D-alanine--poly(phosphoribitol) ligase subunit 1: YBT1520_07960, YBT1520_29729; membrane protein involved in D-alanine export: YBT1520_07955; D-alanine transfer protein: YBT1520_07945, YBT1520_15440; D-alanine--poly(phosphoribitol) ligase subunit 2: YBT1520_07950.
* UDP-D-glucose + 1,2-Diacyl-sn-glycerol => beta-Glc-DAG. UDP-D-glucose + 1,2-Diacyl-sn-glycerol <=> UDP + beta-Glc-DAG (R12898, EC 2.4.1.315). Catalysed by processive 1,2-diacylglycerol beta-glucosyltransferase: YBT1520_02855.
* UDP-D-glucose + beta-Glc-DAG => Glc2-DAG. UDP-D-glucose + beta-Glc-DAG <=> UDP + Glc2-DAG (R12899, EC 2.4.1.315). Catalysed by processive 1,2-diacylglycerol beta-glucosyltransferase: YBT1520_02855.

Other genes on the map
* YBT1520_28050: membrane-bound transcriptional regulator LytR [K01005; EC 2.7.8.-]
